Pyrimidine metabolism in Neisseria gonorrhoeae TCDC-NG08107
Subsystem of Path2Models BMID000000142191, a genome-scale metabolic model of Neisseria gonorrhoeae TCDC-NG08107. It holds 40 reactions and 36 genes.
The model assigns no subsystems; reactions are grouped by the KEGG pathway of their KEGG reaction, so a group may be only a fragment of its pathway. Arrows are two-way because the pipeline did not curate directions.

1. ATP:UMP phosphotransferase, EC 2.7.4.14, 2.7.4.22, 2.7.4.25, 2.7.4.4
   UDP + ADP <=> ATP + UMP(2-)  (intracellular)
   Genes: NGTW08_1827 or NGTW08_1019

2. UMP:diphosphate phospho-alpha-D-ribosyltransferase, EC 2.4.2.9
   uracil + 5-phosphoribosyl diphosphate <=> diphosphate(3-) + UMP(2-)  (intracellular)
   Genes: NGTW08_0388

3. Orotidine-5'-phosphate:diphosphate phospho-alpha-D-ribosyl-transferase, EC 2.4.2.10
   orotate + 5-phosphoribosyl diphosphate <=> diphosphate(3-) + orotidine 5'-phosphate(3-)  (intracellular)
   Genes: NGTW08_0013

4. orotidine-5'-phosphate carboxy-lyase (UMP-forming), EC 4.1.1.23
   H(+) + orotidine 5'-phosphate(3-) <=> CO(2) + UMP(2-)  (intracellular)
   Genes: NGTW08_0436

5. Uridine 5'-monophosphate phosphohydrolase, EC 3.1.3.1, 3.1.3.2, 3.1.3.25, 3.1.3.31, 3.1.3.5, 3.1.4.16
   H2O + UMP(2-) <=> uridine + phosphate  (intracellular)
   Genes: NGTW08_0573

6. Uridine triphosphate pyrophosphohydrolase, EC 3.1.3.31, 3.1.4.1, 3.6.1.19, 3.6.1.23, 3.6.1.8, 3.6.1.9
   H(+) + diphosphate(3-) + UMP(2-) <=> UTP (3-) + H2O  (intracellular)
   Genes: NGTW08_0259

7. UTP:RNA uridylyltransferase, EC 2.7.7.48, 2.7.7.52, 2.7.7.6
   diphosphate(3-) + A 3'-phosphopolynucleotide <=> UTP (3-) + A 3'-phosphopolynucleotide  (intracellular)
   Genes: NGTW08_1201 or NGTW08_1951 or NGTW08_1952 or NGTW08_1979

8. polyribonucleotide:phosphate uridylyltransferase, EC 2.7.7.8
   UDP + A 3'-phosphopolynucleotide <=> A 3'-phosphopolynucleotide + phosphate  (intracellular)
   Genes: NGTW08_0368

9. CTP:RNA cytidylyltransferase (DNA-directed), EC 2.7.7.48, 2.7.7.6
   A 3'-phosphopolynucleotide + CTP(3-) <=> diphosphate(3-) + A 3'-phosphopolynucleotide  (intracellular)
   Genes: NGTW08_1201 or NGTW08_1951 or NGTW08_1952 or NGTW08_1979

10. polyribonucleotide:phosphate cytidylyltransferase, EC 2.7.7.8
   CDP + A 3'-phosphopolynucleotide <=> A 3'-phosphopolynucleotide + phosphate  (intracellular)
   Genes: NGTW08_0368

11. Deoxycytidine triphosphate:DNA deoxynucleotidyltransferase (DNA-directed), EC 2.7.7.7
   diphosphate(3-) + DNA <=> dCTP(3-) + DNA  (intracellular)
   Genes: NGTW08_0059 or NGTW08_0201 or NGTW08_0320 or NGTW08_0383 or NGTW08_0608 or NGTW08_0655 or NGTW08_0869 or NGTW08_2086 or NGTW08_2170

12. ATP:dCDP phosphotransferase, EC 2.7.4.6
   H(+) + ATP + dCDP <=> dCTP(3-) + ADP  (intracellular)
   Genes: NGTW08_1027

13. dCTP aminohydrolase, EC 3.5.4.13, 3.5.4.14
   H(+) + H2O + dCTP(3-) <=> NH4(+) + dUTP(3-)  (intracellular)
   Genes: NGTW08_0459

14. dUTP nucleotidohydrolase, EC 3.6.1.19, 3.6.1.23
   H2O + dUTP(3-) <=> H(+) + diphosphate(3-) + dUMP  (intracellular)
   Genes: NGTW08_0497 or NGTW08_0259

15. ATP:dUMP phosphotransferase, EC 2.7.4.14, 2.7.4.22, 2.7.4.25, 2.7.4.4, 2.7.4.9, 2.7.4.-
   dUDP + ADP <=> dUMP + ATP  (intracellular)
   Genes: NGTW08_0279

16. 5,10-Methylenetetrahydrofolate:dUMP C-methyltransferase, EC 2.1.1.45
   (6R)-5,10-methylenetetrahydrofolate + dUMP <=> dTMP + dihydrofolate(2-)  (intracellular)
   Genes: NGTW08_1252

17. ATP:dTMP phosphotransferase, EC 2.7.4.12, 2.7.4.9
   dTDP + ADP <=> dTMP + ATP  (intracellular)
   Genes: NGTW08_0279

18. Thymidylate 5'-phosphohydrolase, EC 3.1.3.35, 3.1.3.5
   H2O + dTMP <=> thymidine + phosphate  (intracellular)
   Genes: NGTW08_0573

19. deoxythymidine triphosphate:DNA deoxynucleotidyltransferase (DNA-directed), EC 2.7.7.7
   diphosphate(3-) + DNA <=> dTTP(3-) + DNA  (intracellular)
   Genes: NGTW08_0059 or NGTW08_0201 or NGTW08_0320 or NGTW08_0383 or NGTW08_0608 or NGTW08_0655 or NGTW08_0869 or NGTW08_2086 or NGTW08_2170

20. ATP:dTDP phosphotransferase, EC 2.7.4.6
   H(+) + dTDP + ATP <=> dTTP(3-) + ADP  (intracellular)
   Genes: NGTW08_1027

21. ATP:dUDP phosphotransferase, EC 2.7.4.6
   H(+) + ATP + dUDP <=> dUTP(3-) + ADP  (intracellular)
   Genes: NGTW08_1027

22. CTP aminohydrolase, EC 3.5.4.13
   H(+) + H2O + CTP(3-) <=> UTP (3-) + NH4(+)  (intracellular)
   Genes: NGTW08_0459

23. UTP:ammonia ligase (ADP-forming), EC 6.3.4.2
   2 H(+) + CTP(3-) + ADP + phosphate <=> UTP (3-) + NH4(+) + ATP  (intracellular)
   Genes: NGTW08_0216

24. ATP:UDP phosphotransferase, EC 2.7.4.6
   H(+) + UDP + ATP <=> UTP (3-) + ADP  (intracellular)
   Genes: NGTW08_1027

25. UTP:L-glutamine amido-ligase (ADP-forming), EC 6.3.4.2
   2 H(+) + CTP(3-) + ADP + L-glutamate + phosphate <=> UTP (3-) + H2O + ATP + L-glutamine zwitterion  (intracellular)
   Genes: NGTW08_0216

26. hydrogen-carbonate:L-glutamine amido-ligase (ADP-forming, carbamate-phosphorylating), EC 6.3.5.5
   H2O + 2 ATP + L-glutamine zwitterion + bicarbonate <=> 2 H(+) + carbamoyl phosphate(2-) + 2 ADP + L-glutamate + phosphate  (intracellular)
   Genes: NGTW08_0030 or NGTW08_0034

27. carbamoyl-phosphate:L-aspartate carbamoyltransferase, EC 2.1.3.2
   H(+) + N-carbamoyl-L-aspartate(2-) + phosphate <=> carbamoyl phosphate(2-) + L-aspartate(1-)  (intracellular)
   Genes: NGTW08_1927 or NGTW08_1928

28. (S)-dihydroorotate:fumarate oxidoreductase, EC 1.3.98.1
   orotate + succinate(2-) <=> (S)-dihydroorotate + fumarate(2-)  (intracellular)
   Genes: NGTW08_2041

29. (S)-dihydroorotate amidohydrolase, EC 3.5.2.3
   H2O + (S)-dihydroorotate <=> H(+) + N-carbamoyl-L-aspartate(2-)  (intracellular)
   Genes: NGTW08_0293

30. (S)-dihydroorotate:quinone oxidoreductase, EC 1.3.5.2
   orotate + a quinol <=> a quinone + (S)-dihydroorotate  (intracellular)
   Genes: NGTW08_2041

31. (S)-dihydroorotate:NAD+ oxidoreductase, EC 1.3.1.14, 1.3.3.2, 1.3.99.11
   H(+) + NADH(2-) + orotate <=> (S)-dihydroorotate + NAD(+)  (intracellular)
   Genes: NGTW08_2041

32. ATP:CDP phosphotransferase, EC 2.7.4.3, 2.7.4.6
   H(+) + CDP + ATP <=> CTP(3-) + ADP  (intracellular)
   Genes: NGTW08_1027

33. ATP:CMP phosphotransferase, EC 2.7.4.14, 2.7.4.25, 2.7.4.3
   CDP + ADP <=> ATP + CMP  (intracellular)
   Genes: NGTW08_1019

34. Cytidine-5'-monophosphate phosphohydrolase, EC 3.1.3.1, 3.1.3.2, 3.1.3.5
   H2O + CMP <=> cytidine + phosphate  (intracellular)
   Genes: NGTW08_0573

35. 2'-Deoxyuridine 5'-diphosphate:oxidized-thioredoxin 2'-oxidoreductase, EC 1.17.4.1
   thioredoxin + UDP <=> thioredoxin disulfide + H2O + dUDP  (intracellular)
   Genes: NGTW08_1010 or NGTW08_1011

36. NADPH:oxidized-thioredoxin oxidoreductase, EC 1.6.4.5, 1.8.1.9
   H(+) + thioredoxin disulfide + NADPH <=> thioredoxin + NADP(+)  (intracellular)
   Genes: NGTW08_1046

37. 2'-Deoxycytidine diphosphate:oxidized-thioredoxin 2'-oxidoreductase, EC 1.17.4.1
   thioredoxin + CDP <=> thioredoxin disulfide + H2O + dCDP  (intracellular)
   Genes: NGTW08_1010 or NGTW08_1011

38. ATP:dCMP phosphotransferase, EC 2.7.4.14, 2.7.4.25, 2.7.4.-
   dCDP + ADP <=> dCMP(2-) + ATP  (intracellular)
   Genes: NGTW08_1019

39. 2'-Deoxycytidine 5'-monophosphate phosphohydrolase, EC 3.1.3.-, 3.1.3.5
   H2O + dCMP(2-) <=> 2'-deoxycytidine + phosphate  (intracellular)
   Genes: NGTW08_0573

40. dCDP nucleotidohydrolase, EC 3.6.1.12, 3.6.1.15, 3.6.1.19, 3.6.1.6, 3.6.1.9
   H2O + dCDP <=> H(+) + dCMP(2-) + phosphate  (intracellular)
   Genes: NGTW08_1019

Genes: NGTW08_1010, NGTW08_1011, NGTW08_1827, NGTW08_1019, NGTW08_0030, NGTW08_0034, NGTW08_1927, NGTW08_1928, NGTW08_0293, NGTW08_2041, NGTW08_0013, NGTW08_0368, NGTW08_1201, NGTW08_1951, NGTW08_1952, NGTW08_1979, NGTW08_1027, NGTW08_0459, NGTW08_0216, NGTW08_0388, NGTW08_0573, NGTW08_1046, NGTW08_0059, NGTW08_0201, NGTW08_0320, NGTW08_0383, NGTW08_0608, NGTW08_0655, NGTW08_0869, NGTW08_2086, NGTW08_2170, NGTW08_0497, NGTW08_0259, NGTW08_0279, NGTW08_1252, NGTW08_0436